Phenylalanine metabolism - Gardnerella vaginalis ATCC 14019
KEGG pathway gvg00360
Organism: Gardnerella vaginalis ATCC 14019 (Prokaryotes > Bacteria > Actinomycetota > Gardnerella)
Projected from a reference pathway through KEGG orthologs, so not all of it need apply to this organism.
Class: Metabolism > Amino acid metabolism

## Reactions
Phenylpyruvate <=> L-Phenylalanine. L-Phenylalanine + 2-Oxoglutarate <=> Phenylpyruvate + L-Glutamate (R00694, EC 2.6.1.1, 2.6.1.9). Catalysed by aspartate aminotransferase: HMPREF0421_20325; histidinol-phosphate aminotransferase: HMPREF0421_21299.
